Organism: Bos taurus
Category: Metabolic

Summary
A triglyceride (TG, triacylglycerol, TAG, or triacylglyceride) is an ester derived from glycerol and three fatty acids. Triglycerides are the main constituents of body fat in humans and other animals, as well as vegetable fat. They are also present in the blood to enable the bidirectional transference of adipose fat and blood glucose from the liver, and are a major component of human skin oils (Wikipedia). De novo biosynthesis of triglycerides is also known as the phosphatidic acid pathway, and it is mainly associated with the liver and adipose tissue. All membrane-localized enzymes are coloured dark green in the image. First, dihydroxyacetone phosphate (or glycerone phosphate) from glycolysis is used by the cytosolic enzyme glycerol-3-phosphate dehydrogenase [NAD(+)] to synthesize sn-glycerol 3-phosphate. Second, the mitochondrial outer membrane enzyme glycerol-3-phosphate acyltransferase esterifies an acyl-group to the sn-1 position of sn-glycerol 3-phosphate to form 1-acyl-sn-glycerol 3-phosphate (lysophosphatidic acid or LPA). The next three steps are localized to the endoplasmic reticulum membrane. The enzyme 1-acyl-sn-glycerol-3-phosphate acyltransferase converts LPA into phosphatidic acid (1,2-diacyl-sn-glycerol 3-phosphate) by esterifying an acyl-group to the sn-2 position of the glycerol backbone. Next, magnesium-dependent phosphatidate phosphatase catalyzes the conversion of phosphatidic acid into diacylglycerol. Last, the enzyme diacylglycerol O-acyltransferase synthesizes triacylglycerol from diacylglycerol and a fatty acyl-CoA.

Reactions
1. NADH + Dihydroxyacetone phosphate + Hydrogen Ion => NAD + Glycerol 3-phosphate; catalyst: Glycerol-3-phosphate dehydrogenase [NAD(+)], cytoplasmic (GPD1)
2. Heneicosanoyl-CoA + Glycerol 3-phosphate => Coenzyme A + LPA(21:0/0:0); catalyst: Dihydroxyacetone phosphate acyltransferase (GNPAT)
3. Transport: LPA(21:0/0:0) [Mitochondrial Outer Membrane] => LPA(21:0/0:0) [Endoplasmic Reticulum Membrane]
4. LPA(21:0/0:0) + Lauroyl-CoA => Coenzyme A + PA(21:0/12:0); catalyst: 1-acyl-sn-glycerol-3-phosphate acyltransferase alpha (AGPAT1)
5. Water + PA(21:0/12:0) => DG(21:0/12:0/0:0) + Phosphate; catalyst: Lipin 1 (LPIN1)
6. DG(21:0/12:0/0:0) + Anteisoheptadecanoyl-CoA => Coenzyme A + TG(21:0/12:0/a-17:0); catalyst: Diacylglycerol O-acyltransferase 1 (DGAT1)

Linked pathways
Glycolysis via Dihydroxyacetone phosphate

Proteins
Glycerol-3-phosphate dehydrogenase [NAD(+)], cytoplasmic (GPD1, Q5EA88); Dihydroxyacetone phosphate acyltransferase (GNPAT, A4IF87); Lipin 1 (LPIN1, E1BPE8); Diacylglycerol O-acyltransferase 1 (DGAT1, Q8MK44); 1-acyl-sn-glycerol-3-phosphate acyltransferase alpha (AGPAT1, Q95JH2)

Metabolites
Anteisoheptadecanoyl-CoA; Coenzyme A; DG(21:0/12:0/0:0); Dihydroxyacetone phosphate; Glycerol 3-phosphate; Heneicosanoyl-CoA; Hydrogen Ion; LPA(21:0/0:0); Lauroyl-CoA; NAD; NADH; PA(21:0/12:0); Phosphate; TG(21:0/12:0/a-17:0); Water

Pathway: De Novo Triacylglycerol Biosynthesis TG(21:0/12:0/a-17:0) (SMP0109439, PW110482)